AGORA2 Escherichia coli 53638: Cell wall biosynthesis
Organism: Escherichia coli 53638
39 reactions and 37 genes.

reaction | equation | compartment | EC | gene rule | PMID
CDPEAS: R07384 | CMP + 2 H+ + Plasmenylethanolamine <-> 1-Alkenyl-2-acylglycerol + CDP-ethanolamine(1-) | cytosol | - | EC53638_RS06410 or WP_000964131.1 | -
ETHAAL: Ethanolamine ammonia-lyase | Ethanolamine -> Acetaldehyde + Ammonium | cytosol | 4.3.1.7 | (WP_000769961.1 or EC53638_RS17580) or (WP_000372364.1 or EC53638_RS17585) or (EC53638_RS22235 or WP_000423742.1) | -
ETHAP: Ethanolamine phosphorylase | Ethanolamine + phosphate -> (2-Aminoethyl)phosphonate + Hydrogen peroxide | cytosol | 4.99.1.- | EC53638_RS12500 | -
G1PACT: glucosamine-1-phosphate N-acetyltransferase | Acetyl-CoA + D-Glucosamine 1-phosphate -> N-Acetyl-D-glucosamine 1-phosphate + CoA + H+ | cytosol | 2.3.1.157 | 344610.7.2464_5_4.peg | -
GLNSP1: glutamine synthetase (uaaAgld) | ATP + Ammonium + Undecaprenyl-diphospho-N-acetylmuramoyl-(N-acetylglucosamine)-L-alanyl-D-glutamyl-L-lysyl-D-alanyl-D-alanine -> ADP + H+ + phosphate + Undecaprenyl-diphospho-N-acetylmuramoyl-(N-acetylglucosamine)-L-alanyl-D-glutaminyl-L-lysyl-D-alanyl-D-alanine | cytosol | 6.3.1.2 | EC53638_RS09770 | -
HBCD: 3-hydroxybutyryl-CoA dehydrogenase | 3-hydroxyadipyl-CoA + NAD+ -> 2 H+ + NADH + 3-Oxoadipyl-CoA | cytosol | 1.1.1.157 | - | -
HDG3PACT: Hexadecanoyl(palmitoyl)-glycerol-3-phosphate O-acyltransferase | Glycerol 3-phosphate + fa6coa,Iso-C16:0 CoA Isohexadecanoyl-CoA <-> 1-hexadecanoyl-sn-glycerol 3-phosphate + CoA | cytosol | - | (EC53638_RS08600 or WP_001272792.1) or (EC53638_RS00930 and EC53638_RS14100) | -
PGAMT: phosphoglucosamine mutase | D-Glucosamine 1-phosphate <-> D-Glucosamine 6-phosphate | cytosol | 5.4.2.10 | 344610.7.3059_3.peg | -
SGAT: Stearoyl-glycerol-3-phosphate O-acyltransferase | Glycerol 3-phosphate + Stearoyl-CoA (n-C18:0CoA) -> 1-octadecanoyl-sn-glycerol 3-phosphate + CoA | cytosol | - | (WP_001272792.1 or EC53638_RS08600) or (EC53638_RS14100 and EC53638_RS00930) | -
TDG3PACT: Tetradecanoyl-CoA(myristoyl)-glycerol-3-phosphate O-acyltransferase | Glycerol 3-phosphate + Tetradecanoyl-CoA (n-C14:0CoA) <-> 1-tetradecanoyl-sn-glycerol 3-phosphate + CoA | cytosol | - | (WP_001272792.1 or EC53638_RS08600) or (EC53638_RS00930 and EC53638_RS14100) | -
TDPAGTA: dTDP-4-amino-4,6-dideoxy-D-glucose transaminase | dTDP-4-dehydro-6-deoxy-alpha-D-glucose(2-) + L-glutamate -> 2-Oxoglutarate + dTDP-4-amino-4,6-dideoxy-D-galactose | cytosol | 2.6.1.59 | EC53638_RS10170 | -
TDPADGAT: dTDP-4-amino-4,6-dideoxy-D-glucose acetyltransferase | Acetyl-CoA + dTDP-4-amino-4,6-dideoxy-D-galactose -> CoA + dTDP-4-acetamido-4,6-dideoxy-D-galactose + H+ | cytosol | 2.3.1.210 | EC53638_RS10175 | -
TDPDRE: DTDP-4-Dehydrorhamnose 3, 5-Epimerase | dTDP-4-dehydro-6-deoxy-alpha-D-glucose(2-) -> dTDP-4-dehydro-6-deoxy-L-mannose(2-) | cytosol | 5.1.3.13 | - | -
TECA5S140: myristoyl-lipoteichoic acid synthesis (n=24), linked, N-acetylglucosamine substituted | Myristoyllipoteichoic acid (n=24), linked, unsubstituted + 24 UDP-N-acetyl-alpha-D-glucosamine(2-) <-> 24 H+ + Myristoyllipoteichoic acid (n=24), linked, N-acetyl-D-glucosamine + 24 UDP | cytosol | 2.7.8.- | EC53638_RS10205 | -
TECA5S160: palmitoyl-lipoteichoic acid synthesis (n=24), linked, N-acetylglucosamine substituted | Palmitoyllipoteichoic acid (n=24), linked, unsubstituted + 24 UDP-N-acetyl-alpha-D-glucosamine(2-) <-> 24 H+ + Palmitoyllipoteichoic acid (n=24), linked, N-acetyl-D-glucosamine + 24 UDP | cytosol | 2.7.8.- | EC53638_RS10205 | -
TECA5S180: stearoyl-lipoteichoic acid synthesis (n=24), linked, N-acetylglucosamine substituted | Stearoyllipoteichoic acid (n=24), linked, unsubstituted + 24 UDP-N-acetyl-alpha-D-glucosamine(2-) <-> 24 H+ + Stearoyllipoteichoic acid (n=24), linked, N-acetyl-D-glucosamine + 24 UDP | cytosol | 2.7.8.- | EC53638_RS10205 | -
TECA5SAI15: anteisopentadecanoyl-lipoteichoic acid synthesis (n=24), linked, N-acetylglucosamine substituted | Anteisopentadecanoyllipoteichoic acid (n=24), linked, unsubstituted + 24 UDP-N-acetyl-alpha-D-glucosamine(2-) <-> Anteisopentadecanoyllipoteichoic acid (n=24), linked, N-acetyl-D-glucosamine + 24 H+ + 24 UDP | cytosol | 2.7.8.- | EC53638_RS10205 | -
TECA5SAI17: anteisoheptadecanoyl-lipoteichoic acid synthesis (n=24), linked, N-acetylglucosamine substituted | Anteisoheptadecanoyllipoteichoic acid (n=24), linked, unsubstituted + 24 UDP-N-acetyl-alpha-D-glucosamine(2-) <-> Anteisoheptadecanoyllipoteichoic acid (n=24), linked, N-acetyl-D-glucosamine + 24 H+ + 24 UDP | cytosol | 2.7.8.- | EC53638_RS10205 | -
TECA5SI14: isotetradecanoyl-lipoteichoic acid synthesis (n=24), linked, N-acetylglucosamine substituted | Isotetradecanoyllipoteichoic acid (n=24), linked, unsubstituted + 24 UDP-N-acetyl-alpha-D-glucosamine(2-) <-> 24 H+ + Isotetradecanoyllipoteichoic acid (n=24), linked, N-acetyl-D-glucosamine + 24 UDP | cytosol | 2.7.8.- | EC53638_RS10205 | -
TECA5SI15: isopentadecanoyl-lipoteichoic acid synthesis (n=24), linked, N-acetylglucosamine substituted | Isopentadecanoyllipoteichoic acid (n=24), linked, unsubstituted + 24 UDP-N-acetyl-alpha-D-glucosamine(2-) <-> 24 H+ + Isopentadecanoyllipoteichoic acid (n=24), linked, N-acetyl-D-glucosamine + 24 UDP | cytosol | 2.7.8.- | EC53638_RS10205 | -
TECA5SI16: isohexadecanoyl-lipoteichoic acid synthesis (n=24), linked, N-acetylglucosamine substituted | Isohexadecanoyllipoteichoic acid (n=24), linked, unsubstituted + 24 UDP-N-acetyl-alpha-D-glucosamine(2-) <-> 24 H+ + Isohexadecanoyllipoteichoic acid (n=24), linked, N-acetyl-D-glucosamine + 24 UDP | cytosol | 2.7.8.- | EC53638_RS10205 | -
TECA5SI17: isoheptadecanoyl-lipoteichoic acid synthesis (n=24), linked, N-acetylglucosamine substituted | Isoheptadecanoyllipoteichoic acid (n=24), linked, unsubstituted + 24 UDP-N-acetyl-alpha-D-glucosamine(2-) <-> 24 H+ + Isoheptadecanoyllipoteichoic acid (n=24), linked, N-acetyl-D-glucosamine + 24 UDP | cytosol | 2.7.8.- | EC53638_RS10205 | -
UAPGR: UDP-N-acetylenolpyruvoylglucosamine reductase | H+ + NADPH + UDP-N-acetyl-3-O-(1-carboxyvinyl)-D-glucosamine -> NADP+ + UDP-N-acetylmuramate | cytosol | 1.1.1.158 | WP_001016669.1 or EC53638_RS08975 | -
UAMAS: UDP-N-acetylmuramoyl-L-alanine synthetase | L-alanine + ATP + UDP-N-acetylmuramate -> ADP + H+ + phosphate + UDP-N-acetylmuramoyl-L-alanine | cytosol | 6.3.2.8 | EC53638_RS06390 or (WP_000044837.1 or WP_000919231.1) | -
UAMAGS: UDP-N-acetylmuramoyl-L-alanyl-D-glutamate synthetase | ATP + D-Glutamate + UDP-N-acetylmuramoyl-L-alanine -> ADP + H+ + phosphate + UDP-N-acetylmuramoyl-L-alanyl-D-glutamate | cytosol | 6.3.2.9 | EC53638_RS06405 | -
AMAGLL: UDP-N-acetylmuramoyl-L-alanyl-D-glutamate:L-lysine ligase | ATP + L-lysine + UDP-N-acetylmuramoyl-L-alanyl-D-glutamate <-> ADP + H+ + phosphate + UDP-N-acetylmuramoyl-L-alanyl-alpha-D-glutamyl-L-lysine | cytosol | - | WP_000192742.1 or EC53638_RS14955 | -
UAAGDS: UDP-N-acetylmuramoyl-L-alanyl-D-glutamyl-meso-2,6-diaminopimelate synthetase | meso-2,6-Diaminoheptanedioate + ATP + UDP-N-acetylmuramoyl-L-alanyl-D-glutamate -> ADP + H+ + phosphate + UDP-N-acetylmuramoyl-L-alanyl-D-gamma-glutamyl-meso-2,6-diaminopimelate | cytosol | 6.3.2.13 | EC53638_RS06420 | -
UGMDDS: UDP-N-acetylmuramoyl-L-alanyl-D-glutamyl-meso-2,6-diaminopimeloyl-D-alanyl-D-alanine synthetase | D-Alanyl-D-alanine + ATP + UDP-N-acetylmuramoyl-L-alanyl-D-gamma-glutamyl-meso-2,6-diaminopimelate -> ADP + H+ + phosphate + UDP-N-acetylmuramoyl-L-alanyl-D-glutamyl-meso-2,6-diaminopimeloyl-D-alanyl-D-alanine | cytosol | 6.3.2.15 | - | -
PAPPT3: phospho-N-acetylmuramoyl-pentapeptide-transferase (meso-2,6-diaminopimelate) | Undecaprenyl phosphate + UDP-N-acetylmuramoyl-L-alanyl-D-glutamyl-meso-2,6-diaminopimeloyl-D-alanyl-D-alanine -> Undecaprenyl-diphospho-N-acetylmuramoyl-L-alanyl-D-glutamyl-meso-2,6-diaminopimeloyl-D-alanyl-D-alanine + UMP | cytosol | 2.7.8.13 | WP_000964131.1 or EC53638_RS06410 | -
UAGPT3: UDP-N-acetylglucosamine-N-acetylmuramyl-(pentapeptide)pyrophosphoryl-undecaprenol N-acetylglucosamine transferase | UDP-N-acetyl-alpha-D-glucosamine(2-) + Undecaprenyl-diphospho-N-acetylmuramoyl-L-alanyl-D-glutamyl-meso-2,6-diaminopimeloyl-D-alanyl-D-alanine -> H+ + Undecaprenyl-diphospho-N-acetylmuramoyl-(N-acetylglucosamine)-L-ala-D-glu-meso-2,6-diaminopimeloyl-D-ala-D-ala + UDP | cytosol | 2.4.1.227 | WP_000016560.1 or EC53638_RS06395 | -
GLNSP3: glutamine synthetase (uaagmda) | ATP + Ammonium + Undecaprenyl-diphospho-N-acetylmuramoyl-(N-acetylglucosamine)-L-ala-D-glu-meso-2,6-diaminopimeloyl-D-ala-D-ala -> ADP + H+ + phosphate + Undecaprenyl-diphospho-N-acetylmuramoyl-(N-acetylglucosamine)-L-alanyl-D-glutaminyl-meso-2,6-diaminopimeloyl-D-alanyl-D-alanine | cytosol | 6.3.1.2 | EC53638_RS09770 | -
PEPGLY: Peptidoglycan subunit synthesis | Peptidoglycan polymer (n-1 subunits) + H+ + Undecaprenyl-diphospho-N-acetylmuramoyl-(N-acetylglucosamine)-L-ala-D-glu-meso-2,6-diaminopimeloyl-D-ala-D-ala -> Peptidoglycan polymer (n subunits) + CO2 + Undecaprenyl diphosphate | cytosol | - | EC53638_RS12365 or EC53638_RS06080 | -
UDCPDP: undecaprenyl-diphosphatase | H2O + Undecaprenyl diphosphate -> H+ + phosphate + Undecaprenyl phosphate | cytosol | 3.6.1.27 | WP_001281927.1 or WP_001295291.1 or EC53638_RS14110 | -
ACGAMT: UDP-N-acetylglucosamine:undecaprenylphosphate N-acetylglucosamine -1-phosphate transferase | UDP-N-acetyl-alpha-D-glucosamine(2-) + Undecaprenyl phosphate -> UMP + Undecaprenyl diphospho N-acetyl-glucosamine | cytosol | 2.7.8.33 | EC53638_RS10205 | -
PAPPT2: phospho-N-acetylmuramoyl-pentapeptide-transferase (gamma-glutamate) | UDP-N-acetylmuramoyl-L-alanyl-gamma-D-glutamyl-L-lysyl-D-alanyl-D-alanine + Undecaprenyl phosphate -> Undecaprenyl-diphospho-N-acetylmuramoyl-L-alanyl-gamma-D-glutamyl-L-lysyl-D-alanyl-D-alanine + UMP | cytosol | 2.7.8.13 | WP_000964131.1 or EC53638_RS06410 | -
UAGPT2: UDP-N-acetylglucosamine-N-acetylmuramyl-(pentapeptide)pyrophosphoryl-undecaprenol N-acetylglucosamine transferase | Undecaprenyl-diphospho-N-acetylmuramoyl-L-alanyl-gamma-D-glutamyl-L-lysyl-D-alanyl-D-alanine + UDP-N-acetyl-alpha-D-glucosamine(2-) -> H+ + Undecaprenyl-diphospho-N-acetylmuramoyl-(N-acetylglucosamine)-L-alanyl-gamma-D-glutamyl-L-lysyl-D-alanyl-D-alanine + UDP | cytosol | 2.4.1.227 | WP_000016560.1 or EC53638_RS06395 | -
GLNSP2: glutamine synthetase (uaaGgla) | ATP + Ammonium + Undecaprenyl-diphospho-N-acetylmuramoyl-(N-acetylglucosamine)-L-alanyl-gamma-D-glutamyl-L-lysyl-D-alanyl-D-alanine -> ADP + H+ + phosphate + Undecaprenyl-diphospho-N-acetylmuramoyl-(N-acetylglucosamine)-L-alanyl-D-isoglutaminyl-L-lysyl-D-alanyl-D-alanine | cytosol | 6.3.1.2 | EC53638_RS09770 | -
UDCPDPS: Undecaprenyl diphosphate synthase | Farnesyl diphosphate + 8 Isopentenyl diphosphate -> 8 Diphosphate + Undecaprenyl diphosphate | cytosol | 2.5.1.31 | EC53638_RS05680 | -
URFGTT | 2-Octaprenyl-6-methoxy-1,4-benzoquinone + S-Adenosyl-L-methionine -> 2-Octaprenyl-3-methyl-6-methoxy-1,4-benzoquinone + S-Adenosyl-L-homocysteine + H+ | cytosol | 2.1.1.- | 344610.7.2361_13.peg | -